SRR9274662.asm1 (Gibbons-Lab/2021_microbiome_course_data): Nicotinate and nicotinamide metabolism
Organism: an organism or community that the file does not name
3 reactions and 2 genes.
The model file names no subsystems; reactions are grouped by the subsystem or pathway that their identifiers have in BiGG, VMH, KEGG or MetaCyc, so a group may be only a fragment of its pathway.

1. L-aspartate oxidase, EC 1.4.1.21
   L-Aspartate + NAD+ -> 2 H+ + Iminoaspartate + NADH  (cytosol)
   Genes: k141_35_24

2. L-aspartate oxidase, EC 1.4.1.21
   L-Aspartate + NADP+ -> 2 H+ + Iminoaspartate + NADPH  (cytosol)
   Genes: k141_35_24

3. NAPRTase (rev), EC 2.4.2.11
   H+ + Nicotinate + 5-Phospho-alpha-D-ribose 1-diphosphate <-> Nicotinate D-ribonucleotide + Diphosphate  (cytosol)
   Genes: k141_90_15

Genes: k141_35_24, k141_90_15